Nitrogen metabolism in Spiroplasma syrphidicola EA-1
Subsystem of KBase model GCF_000400955.1, a genome-scale metabolic model of Spiroplasma syrphidicola EA-1. It holds 4 reactions.
The model file names no subsystems; reactions are grouped by the subsystem or pathway that their identifiers have in BiGG, VMH, KEGG or MetaCyc, so a group may be only a fragment of its pathway.

- H2O + NAD + Nitrous oxide -> NADH + H+ + 2 NO in the cytosol. nitrous-oxide:NAD+ oxidoreductase (EC 1.7.1.14), no gene assigned.
- H2O + Cytochrome c3+ + NO -> 2 H+ + Nitrite + Cytochrome c2+ in the cytosol. nitric-oxide:ferricytochrome-c oxidoreductase (EC 1.7.2.1), no gene assigned.
- 8 H+ + Nitrite + 6 Reducedferredoxin -> 2 H2O + NH3 + 6 Oxidizedferredoxin in the cytosol. Ammonia:ferredoxin oxidoreductase (EC 1.7.7.1), no gene assigned.
- 16 ADP + 16 Phosphate + 2 NH3 + 6 H+ + 8 Oxidizedferredoxin + H2 -> 16 H2O + 16 ATP + N2 + 8 Reducedferredoxin in the cytosol. reduced ferredoxin:dinitrogen oxidoreductase (ATP-hydrolysing) (EC 1.18.6.1), no gene assigned.